Pathway: Biosynthesis of secondary metabolites - Pseudomonas aeruginosa UCBPP-PA14 (part 2 of 3)
KEGG pathway pau01110
Organism: Pseudomonas aeruginosa UCBPP-PA14 (Prokaryotes > Bacteria > other Gammaproteobacteria > Pseudomonas)
Derived from the reference map by orthology, which does not show that the pathway is active here.

C5 isoprenoid biosynthesis, non-mevalonate pathway (module M00096, partly present)
(1) D-Glyceraldehyde 3-phosphate + Pyruvate <=> 1-Deoxy-D-xylulose 5-phosphate. Pyruvate + D-Glyceraldehyde 3-phosphate <=> 1-Deoxy-D-xylulose 5-phosphate + CO2 (R05636, EC 2.2.1.7). Catalysed by 1-deoxy-D-xylulose-5-phosphate synthase: dxs (PA14_11550).
(2) 1-Deoxy-D-xylulose 5-phosphate <=> 2-C-Methyl-D-erythritol 4-phosphate. 2-C-Methyl-D-erythritol 4-phosphate + NADP+ <=> 1-Deoxy-D-xylulose 5-phosphate + NADPH + H+ (R05688, EC 1.1.1.267). Catalysed by 1-deoxy-D-xylulose-5-phosphate reductoisomerase: dxr (PA14_17130).
(3) 2-C-Methyl-D-erythritol 4-phosphate <=> 4-(Cytidine 5'-diphospho)-2-C-methyl-D-erythritol. 2-C-Methyl-D-erythritol 4-phosphate + CTP <=> 4-(Cytidine 5'-diphospho)-2-C-methyl-D-erythritol + Diphosphate (R05633, EC 2.7.7.60). Catalysed by 2-C-methyl-D-erythritol 4-phosphate cytidylyltransferase: ispD (PA14_17340).
(4) 4-(Cytidine 5'-diphospho)-2-C-methyl-D-erythritol <=> 2-Phospho-4-(cytidine 5'-diphospho)-2-C-methyl-D-erythritol. 4-(Cytidine 5'-diphospho)-2-C-methyl-D-erythritol + ATP <=> 2-Phospho-4-(cytidine 5'-diphospho)-2-C-methyl-D-erythritol + ADP (R05634, EC 2.7.1.148). Catalysed by 4-diphosphocytidyl-2-C-methyl-D-erythritol kinase: ipk (PA14_61750).
(5) 2-Phospho-4-(cytidine 5'-diphospho)-2-C-methyl-D-erythritol <=> 2-C-Methyl-D-erythritol 2,4-cyclodiphosphate. 2-Phospho-4-(cytidine 5'-diphospho)-2-C-methyl-D-erythritol <=> 2-C-Methyl-D-erythritol 2,4-cyclodiphosphate + CMP (R05637, EC 4.6.1.12). Catalysed by 2-C-methyl-D-erythritol 2,4-cyclodiphosphate synthase: ispF (PA14_17420).
(6) 2-C-Methyl-D-erythritol 2,4-cyclodiphosphate <=> 1-Hydroxy-2-methyl-2-butenyl 4-diphosphate. 2-C-Methyl-D-erythritol 2,4-cyclodiphosphate + 2 Reduced ferredoxin <=> 1-Hydroxy-2-methyl-2-butenyl 4-diphosphate + H2O + 2 Oxidized ferredoxin (R08689, EC 1.17.7.1). Catalysed by (E)-4-hydroxy-3-methylbut-2-enyl-diphosphate synthase: gcpE (PA14_14880). Alternatively: 1-Hydroxy-2-methyl-2-butenyl 4-diphosphate + H2O + Oxidized flavodoxin <=> 2-C-Methyl-D-erythritol 2,4-cyclodiphosphate + Reduced flavodoxin (R10859, EC 1.17.7.3). Catalysed by (E)-4-hydroxy-3-methylbut-2-enyl-diphosphate synthase: gcpE.
(7) 1-Hydroxy-2-methyl-2-butenyl 4-diphosphate <=> Isopentenyl diphosphate. 1-Hydroxy-2-methyl-2-butenyl 4-diphosphate + 2 Reduced ferredoxin + 2 H+ <=> Isopentenyl diphosphate + 2 Oxidized ferredoxin + H2O (R05884, EC 1.17.7.4). Catalysed by 4-hydroxy-3-methylbut-2-en-1-yl diphosphate reductase: lytB (PA14_60330).
(8) Isopentenyl diphosphate <=> Dimethylallyl diphosphate. Reaction R01123. No gene is listed for this step.

Lysine biosynthesis, DAP aminotransferase pathway, aspartate => lysine (module M00527, partly present)
(1) L-Aspartate <=> 4-Phospho-L-aspartate. Reaction R00480 (lysC), as in step 1 of module M00018.
(2) 4-Phospho-L-aspartate <=> L-Aspartate 4-semialdehyde. Reaction R02291 (asd), as in step 2 of module M00018.
(3) L-Aspartate 4-semialdehyde <=> (2S,4S)-4-Hydroxy-2,3,4,5-tetrahydrodipicolinate. L-Aspartate 4-semialdehyde + Pyruvate <=> (2S,4S)-4-Hydroxy-2,3,4,5-tetrahydrodipicolinate + H2O (R10147, EC 4.3.3.7). Catalysed by 4-hydroxy-tetrahydrodipicolinate synthase: PA14_02730, dapA (PA14_09730), dapA (PA14_51270).
(4) (2S,4S)-4-Hydroxy-2,3,4,5-tetrahydrodipicolinate <=> 2,3,4,5-Tetrahydrodipicolinate. 2,3,4,5-Tetrahydrodipicolinate + NAD+ + H2O <=> (2S,4S)-4-Hydroxy-2,3,4,5-tetrahydrodipicolinate + NADH + H+ (R04198, EC 1.17.1.8). Catalysed by 4-hydroxy-tetrahydrodipicolinate reductase: dapB (PA14_62940). Alternatively: 2,3,4,5-Tetrahydrodipicolinate + NADP+ + H2O <=> (2S,4S)-4-Hydroxy-2,3,4,5-tetrahydrodipicolinate + NADPH + H+ (R04199, EC 1.17.1.8). Catalysed by 4-hydroxy-tetrahydrodipicolinate reductase: dapB.
(5) 2,3,4,5-Tetrahydrodipicolinate <=> LL-2,6-Diaminoheptanedioate. Reaction R07613. No gene is listed for this step.
(6) LL-2,6-Diaminoheptanedioate <=> meso-2,6-Diaminoheptanedioate (R02735, EC 5.1.1.7). Catalysed by diaminopimelate epimerase: dapF (PA14_69690).
(7) meso-2,6-Diaminoheptanedioate <=> L-Lysine. meso-2,6-Diaminoheptanedioate <=> L-Lysine + CO2 (R00451, EC 4.1.1.20). Catalysed by diaminopimelate decarboxylase: lysA (PA14_69670).

Glyoxylate cycle (module M00012, partly present)
(1) Acetyl-CoA + Oxaloacetate <=> Citrate. Citrate + CoA <=> Acetyl-CoA + H2O + Oxaloacetate (R00351, EC 2.3.3.1, 2.3.3.5). Catalysed by citrate synthase: gltA (PA14_44070); 2-methylcitrate synthase: prpC (PA14_53950).
(2) Citrate <=> cis-Aconitate. Citrate <=> cis-Aconitate + H2O (R01325, EC 4.2.1.3). Catalysed by aconitate hydratase: acnA (PA14_44290); aconitate hydratase 2 / 2-methylisocitrate dehydratase: acnB (PA14_41470).
(3) cis-Aconitate <=> Isocitrate. Isocitrate <=> cis-Aconitate + H2O (R01900, EC 4.2.1.3). Catalysed by aconitate hydratase: acnA; aconitate hydratase 2 / 2-methylisocitrate dehydratase: acnB.
(4) Isocitrate <=> Glyoxylate. Isocitrate <=> Succinate + Glyoxylate (R00479, EC 4.1.3.1). Catalysed by isocitrate/methylisocitrate lyase: aceA (PA14_30050).
(5) Acetyl-CoA + Glyoxylate <=> (S)-Malate. (S)-Malate + CoA <=> Acetyl-CoA + H2O + Glyoxylate (R00472, EC 2.3.3.9). Catalysed by malate synthase: glcB (PA14_06290).
(6) (S)-Malate <=> Oxaloacetate. Reaction R00342. No gene is listed for this step.

Trehalose biosynthesis, D-glucose-1P => trehalose (module M00565, partly present)
(1) D-Glucose 1-phosphate <=> ADP-glucose. Reaction R00948. No gene is listed for this step.
(2) ADP-glucose <=> Amylose. ADP-glucose + Amylose <=> ADP + Amylose (R02421, EC 2.4.1.21). Catalysed by starch synthase: glgA (PA14_36570).
(3) Amylose <=> Starch (R02110, EC 2.4.1.18). Catalysed by 1,4-alpha-glucan branching enzyme: glgB (PA14_36710).
(4) Starch <=> Maltodextrin. Starch + n H2O <=> (n+1) Maltodextrin (R11261, EC 3.2.1.68). Catalysed by isoamylase: glgX (PA14_36630).
(5) Maltodextrin <=> 1-alpha-D-[(1->4)-alpha-D-Glucosyl](n-1)-alpha-D-glucopyranoside (R01824, EC 5.4.99.15). Catalysed by (1->4)-alpha-D-glucan 1-alpha-D-glucosylmutase: PA14_36605.
(6) 1-alpha-D-[(1->4)-alpha-D-Glucosyl](n-1)-alpha-D-glucopyranoside <=> alpha,alpha-Trehalose. 1-alpha-D-[(1->4)-alpha-D-Glucosyl](n-1)-alpha-D-glucopyranoside + H2O <=> alpha,alpha-Trehalose + Maltodextrin (R11256, EC 3.2.1.141). Catalysed by maltooligosyltrehalose trehalohydrolase: glgB (PA14_36580).

Ornithine-ammonia cycle (module M00978, partly present)
(1) Ammonia <=> L-Glutamine. ATP + L-Glutamate + Ammonia <=> ADP + Orthophosphate + L-Glutamine (R00253, EC 6.3.1.2). Catalysed by glutamine synthetase: PA14_03860, spuB (PA14_03880), PA14_20670, PA14_38140, PA14_44240, glnA (PA14_67600), PA14_72690, PA14_72850.
(2) L-Glutamine <=> Carbamoyl phosphate. 2 ATP + L-Glutamine + HCO3- + H2O <=> 2 ADP + Orthophosphate + L-Glutamate + Carbamoyl phosphate (R00575, EC 6.3.5.5). Catalysed by carbamoyl-phosphate synthase large subunit: carB (PA14_62910); carbamoyl-phosphate synthase small subunit: carA (PA14_62930).
(3) Carbamoyl phosphate <=> L-Citrulline. Carbamoyl phosphate + L-Ornithine <=> Orthophosphate + L-Citrulline (R01398, EC 2.1.3.3). Catalysed by ornithine carbamoyltransferase: argF (PA14_18610), arcB (PA14_68340).
(4) L-Citrulline <=> N-(L-Arginino)succinate. ATP + L-Citrulline + L-Aspartate <=> AMP + Diphosphate + N-(L-Arginino)succinate (R01954, EC 6.3.4.5). Catalysed by argininosuccinate synthase: argG (PA14_18740).
(5) N-(L-Arginino)succinate <=> L-Arginine. N-(L-Arginino)succinate <=> Fumarate + L-Arginine (R01086, EC 4.3.2.1). Catalysed by argininosuccinate lyase: argH (PA14_69500).
(6) L-Arginine <=> CO2 + Ammonia. Reaction R13308. No gene is listed for this step.

C10-C20 isoprenoid biosynthesis, bacteria (module M00364, partly present)
(1) Dimethylallyl diphosphate + Isopentenyl diphosphate <=> Geranyl diphosphate. Dimethylallyl diphosphate + Isopentenyl diphosphate <=> Diphosphate + Geranyl diphosphate (R01658, EC 2.5.1.1). Catalysed by geranylgeranyl diphosphate synthase, type II: ispA (PA14_11560).
(2) Geranyl diphosphate + Isopentenyl diphosphate <=> trans,trans-Farnesyl diphosphate. Geranyl diphosphate + Isopentenyl diphosphate <=> Diphosphate + trans,trans-Farnesyl diphosphate (R02003, EC 2.5.1.10). Catalysed by geranylgeranyl diphosphate synthase, type II: ispA.
(3) trans,trans-Farnesyl diphosphate + Isopentenyl diphosphate <=> Geranylgeranyl diphosphate. trans,trans-Farnesyl diphosphate + Isopentenyl diphosphate <=> Diphosphate + Geranylgeranyl diphosphate (R02061, EC 2.5.1.29). Catalysed by geranylgeranyl diphosphate synthase, type II: ispA.

Further reactions
- 3-Oxo-OPC8-CoA <=> OPC6-CoA. OPC6-CoA + Acetyl-CoA <=> CoA + 3-Oxo-OPC8-CoA (R07891, EC 2.3.1.16). Catalysed by acetyl-CoA acyltransferase: PA14_19430, foaB (PA14_25090), phaA (PA14_26010).
- 3-Oxo-OPC6-CoA <=> OPC4-CoA. OPC4-CoA + Acetyl-CoA <=> CoA + 3-Oxo-OPC6-CoA (R07895, EC 2.3.1.16). Catalysed by acetyl-CoA acyltransferase: PA14_19430, foaB, phaA.
- 3-Oxo-OPC4-CoA <=> (+)-7-Isojasmonic acid CoA. (+)-7-Isojasmonic acid CoA + Acetyl-CoA <=> CoA + 3-Oxo-OPC4-CoA (R07899, EC 2.3.1.16). Catalysed by acetyl-CoA acyltransferase: PA14_19430, foaB, phaA.
- Acetyl-CoA <=> Acetoacetyl-CoA. 2 Acetyl-CoA <=> CoA + Acetoacetyl-CoA (R00238, EC 2.3.1.16, 2.3.1.9). Catalysed by acetyl-CoA C-acetyltransferase: PA14_13090, PA14_31530, atoB (PA14_38630), PA14_42090, yfcY (PA14_63250); acetyl-CoA acyltransferase: PA14_19430, foaB, phaA.
- trans-Anhydromevalonate 5-phosphate <=> Isopentenyl phosphate. trans-Anhydromevalonate 5-phosphate <=> Isopentenyl phosphate + CO2 (R12895, EC 4.1.1.126). Catalysed by flavin prenyltransferase: PA14_11860.
- Chorismate <=> Isochorismate (R01717, EC 5.4.4.2). Catalysed by salicylate biosynthesis isochorismate synthase: pchA (PA14_09210).
- 1,4-Dihydroxy-2-naphthoyl-CoA <=> 1,4-Dihydroxy-2-naphthoate. 1,4-Dihydroxy-2-naphthoyl-CoA + H2O <=> 1,4-Dihydroxy-2-naphthoate + CoA (R07262, EC 3.1.2.28). Catalysed by 1,4-dihydroxy-2-naphthoyl-CoA hydrolase: PA14_43600.
- 2-Phosphoglycolate <=> Glycolate. 2-Phosphoglycolate + H2O <=> Glycolate + Orthophosphate (R01334, EC 3.1.3.18). Catalysed by phosphoglycolate phosphatase: PA14_00770, gph (PA14_07930), PA14_25590.
- Glycolate + Oxygen <=> Glyoxylate + Hydrogen peroxide (R00475, EC 1.1.3.15). Catalysed by glycolate dehydrogenase FAD-linked subunit: glcD (PA14_70690); glycolate dehydrogenase FAD-binding subunit: glcE (PA14_70680); glycolate dehydrogenase iron-sulfur subunit: glcF (PA14_70670).
- Hydrogen peroxide <=> Oxygen. 2 Hydrogen peroxide <=> Oxygen + 2 H2O (R00009, EC 1.11.1.6). Catalysed by catalase: katA (PA14_09150), katE (PA14_36810), katB (PA14_61040).
- Glyoxylate + L-Glutamate <=> 2-Oxoglutarate + Glycine. Glycine + 2-Oxoglutarate <=> Glyoxylate + L-Glutamate (R00372, EC 2.6.1.-). Catalysed by 2-aminoadipate transaminase: PA14_43130.
- Glycine <=> L-Serine. 5,10-Methylenetetrahydrofolate + Glycine + H2O <=> Tetrahydrofolate + L-Serine (R00945, EC 2.1.2.1). Catalysed by glycine hydroxymethyltransferase: glyA2 (PA14_33010), glyA (PA14_60890), glyA1 (PA14_71460).
- Hydroxypyruvate <=> D-Glycerate. D-Glycerate + NAD+ <=> Hydroxypyruvate + NADH + H+ (R01388, EC 1.1.1.29, 1.1.1.81). Catalysed by glycerate dehydrogenase: hprA (PA14_61210); glyoxylate/hydroxypyruvate/2-ketogluconate reductase: PA14_13500.
- Hydroxypyruvate <=> D-Glycerate. D-Glycerate + NADP+ <=> Hydroxypyruvate + NADPH + H+ (R01392, EC 1.1.1.79, 1.1.1.81). Catalysed by glyoxylate/hydroxypyruvate/2-ketogluconate reductase: PA14_13500.
- Glycine <=> Ammonia. Glycine + Tetrahydrofolate + NAD+ <=> 5,10-Methylenetetrahydrofolate + Ammonia + CO2 + NADH + H+ (R01221, EC 1.4.1.27). Catalysed by glycine cleavage system P protein (glycine dehydrogenase): gcvP2 (PA14_33000), gcvP1 (PA14_68850); dihydrolipoyl dehydrogenase: lpdV (PA14_35490), lpdG (PA14_43970), lpd3 (PA14_63850); glycine cleavage system T protein (aminomethyltransferase): gcvT2 (PA14_33040), gcvT1 (PA14_68870); glycine cleavage system H protein: PA14_22510, gcvH2 (PA14_32985), PA14_63370, gcvH1 (PA14_68860).
- Demethylmenaquinol <=> Menaquinol. Demethylmenaquinol + S-Adenosyl-L-methionine <=> Menaquinol + S-Adenosyl-L-homocysteine (R09736, EC 2.1.1.163). Catalysed by demethylmenaquinone methyltransferase / 2-methoxy-6-polyprenyl-1,4-benzoquinol methylase: ubiE.
- D-Fructose 6-phosphate <=> D-Mannose 6-phosphate. D-Mannose 6-phosphate <=> D-Fructose 6-phosphate (R00772, EC 5.3.1.8). Catalysed by mannose-1-phosphate guanylyltransferase / mannose-6-phosphate isomerase: wbpW (PA14_71970), algA (PA14_18380).
- D-Mannose 6-phosphate <=> D-Mannose 1-phosphate (R01818, EC 5.4.2.8). Catalysed by phosphomannomutase / phosphoglucomutase: algC (PA14_70270).
- D-Mannose 1-phosphate <=> GDP-mannose. GTP + D-Mannose 1-phosphate <=> Diphosphate + GDP-mannose (R00885, EC 2.7.7.13). Catalysed by mannose-1-phosphate guanylyltransferase: wbpW; mannose-1-phosphate guanylyltransferase / mannose-6-phosphate isomerase: wbpW, algA.
- Anthraniloyl-CoA <=> 2-Methylquinolin-4-ol. Anthraniloyl-CoA + 2 Malonyl-CoA <=> 2-Methylquinolin-4-ol + 3 CO2 + 3 CoA (R12049, EC 2.3.1.-). Catalysed by acyl carrier protein: PA14_20940, acpP (PA14_25670), PA14_40310.
- Indoleglycerol phosphate <=> Indole. Indoleglycerol phosphate <=> Indole + D-Glyceraldehyde 3-phosphate (R02340, EC 4.2.1.20). Catalysed by tryptophan synthase alpha chain: trpA; tryptophan synthase beta chain: trpB.
- L-Methionine <=> S-Adenosyl-L-methionine. Orthophosphate + Diphosphate + S-Adenosyl-L-methionine <=> ATP + L-Methionine + H2O (R00177, EC 2.5.1.6). Catalysed by S-adenosylmethionine synthetase: metK (PA14_07090).
- L-4-Hydroxyphenylglycine + L-Arginine + L-Serine <=> Nocardicin G. 5 ATP + 3 L-4-Hydroxyphenylglycine + L-Arginine + L-Serine + H2O <=> 5 AMP + 5 Diphosphate + Nocardicin G + L-4-Hydroxyphenylglycyl-L-arginine (R10880). Catalysed by MbtH protein: PA14_33510.
- Siroheme <=> 12,18-Didecarboxysiroheme. Siroheme <=> 12,18-Didecarboxysiroheme + 2 CO2 (R12000, EC 4.1.1.111). Catalysed by siroheme decarboxylase: nirH (PA14_06680), nirG (PA14_06690), nirL (PA14_06700), nirD (PA14_06710).
- L-Arogenate <=> L-Phenylalanine. L-Arogenate <=> L-Phenylalanine + H2O + CO2 (R00691, EC 4.2.1.51, 4.2.1.91). Catalysed by cyclohexadienyl dehydratase: pheC; chorismate mutase / prephenate dehydratase: pheA.
- 3-Dehydroshikimate <=> 3,4-Dihydroxybenzoate. 3-Dehydroshikimate <=> 3,4-Dihydroxybenzoate + H2O (R01627, EC 4.2.1.118). Catalysed by 3-dehydroshikimate dehydratase: PA14_03000.
- L-Glutamate + L-Cysteine => gamma-L-Glutamyl-L-cysteine. ATP + L-Glutamate + L-Cysteine <=> ADP + Orthophosphate + gamma-L-Glutamyl-L-cysteine (R00894, EC 6.3.2.2). Catalysed by glutamate---cysteine ligase: gshA (PA14_68730).
- trans,trans-Farnesyl diphosphate <=> di-trans,poly-cis-Undecaprenyl diphosphate. trans,trans-Farnesyl diphosphate + 8 Isopentenyl diphosphate <=> di-trans,poly-cis-Undecaprenyl diphosphate + 8 Diphosphate (R06447, EC 2.5.1.31). Catalysed by undecaprenyl diphosphate synthase: uppS (PA14_17110).
- trans,trans-Farnesyl diphosphate <=> all-trans-Octaprenyl diphosphate. trans,trans-Farnesyl diphosphate + 5 Isopentenyl diphosphate <=> all-trans-Octaprenyl diphosphate + 5 Diphosphate (R09248, EC 2.5.1.90). Catalysed by octaprenyl-diphosphate synthase: ispB (PA14_60470).
- Acyl-carrier protein + Malonyl-CoA <=> Malonyl-[acyl-carrier protein]. Malonyl-CoA + Acyl-carrier protein <=> CoA + Malonyl-[acyl-carrier protein] (R01626, EC 2.3.1.39). Catalysed by [acyl-carrier-protein] S-malonyltransferase: fabD (PA14_25650).
- Acetyl-CoA <=> Malonyl-CoA. ATP + Acetyl-CoA + HCO3- <=> ADP + Orthophosphate + Malonyl-CoA (R00742, EC 6.4.1.2). Catalysed by acetyl-CoA carboxylase, biotin carboxylase subunit: accC (PA14_06450), accC (PA14_64110); acetyl-CoA carboxylase carboxyl transferase subunit alpha: accA (PA14_17270); acetyl-CoA carboxylase carboxyl transferase subunit beta: accD (PA14_23860); acetyl-CoA carboxylase biotin carboxyl carrier protein: PA14_06430, accB (PA14_64100).
- Acetaldehyde <=> Acetate. Acetaldehyde + NAD+ + H2O <=> Acetate + NADH + H+ (R00710, EC 1.2.1.3). Catalysed by aldehyde dehydrogenase (NAD+): pchA (PA14_64740).
- Acetate <=> Acetyl-CoA. ATP + Acetate + CoA <=> AMP + Diphosphate + Acetyl-CoA (R00235, EC 6.2.1.1). Catalysed by acetyl-CoA synthetase: PA14_31500, acsA (PA14_52800), acsB (PA14_62630).
- Propanoyl-CoA + Acetyl-CoA <=> 2-Methylacetoacetyl-CoA. Propanoyl-CoA + Acetyl-CoA <=> CoA + 2-Methylacetoacetyl-CoA (R00927, EC 2.3.1.16). Catalysed by acetyl-CoA acyltransferase: PA14_19430, foaB, phaA.
- cis-beta-D-Glucosyl-2-hydroxycinnamate <=> cis-2-Hydroxycinnamate. cis-beta-D-Glucosyl-2-hydroxycinnamate + H2O <=> cis-2-Hydroxycinnamate + D-Glucose (R04998, EC 3.2.1.21). Catalysed by beta-glucosidase: bglX (PA14_42230).
- Acetaldehyde <=> Acetate. Acetaldehyde + NADP+ + H2O <=> Acetate + NADPH + H+ (R00711, EC 1.2.1.-). Catalysed by aldehyde dehydrogenase: PA14_11810, exaC (PA14_38840).
- Malonyl-CoA <=> Dodecanoyl-[acyl-carrier protein]. Malonyl-CoA + Acetyl-CoA <=> Dodecanoyl-[acyl-carrier protein] (R11671). Catalysed by 3-oxoacyl-[acyl-carrier protein] reductase: PA14_02300, fabG (PA14_11020), fabG (PA14_25660), PA14_45430, PA14_57050, PA14_63270, fabG (PA14_72880); enoyl-[acyl-carrier protein] reductase I: fabI (PA14_41170); [acyl-carrier-protein] S-malonyltransferase: fabD.
- 4-Hydroxybenzoyl-CoA <=> 4-Hydroxybenzoate. 4-Hydroxybenzoyl-CoA + H2O <=> 4-Hydroxybenzoate + CoA (R01301, EC 3.1.2.23). Catalysed by 4-hydroxybenzoyl-CoA thioesterase: ybgC (PA14_51770).
- L-Aspartate <=> Oxaloacetate. L-Aspartate + 2-Oxoglutarate <=> Oxaloacetate + L-Glutamate (R00355, EC 2.6.1.1). Catalysed by aspartate aminotransferase: phhC.
- Oxaloacetate <=> Phosphoenolpyruvate. ATP + Oxaloacetate <=> ADP + Phosphoenolpyruvate + CO2 (R00341, EC 4.1.1.49). Catalysed by phosphoenolpyruvate carboxykinase (ATP): pckA (PA14_68580).
- Pyruvate <=> Phosphoenolpyruvate. ATP + Pyruvate + H2O <=> AMP + Phosphoenolpyruvate + Orthophosphate (R00199, EC 2.7.9.2). Catalysed by pyruvate, water dikinase: ppsA (PA14_41670).
- Pyruvate <=> Phosphoenolpyruvate. ATP + Pyruvate <=> ADP + Phosphoenolpyruvate (R00200, EC 2.7.1.40). Catalysed by pyruvate kinase: pykF (PA14_45050), pykA (PA14_56240).
- Pyruvate <=> Acetyl-CoA. Pyruvate + CoA + NAD+ <=> Acetyl-CoA + CO2 + NADH + H+ (R00209, EC 1.2.1.104). Catalysed by pyruvate dehydrogenase E1 component: aceA (PA14_66290); dihydrolipoyl dehydrogenase: lpdV, lpdG, lpd3; pyruvate dehydrogenase E2 component (dihydrolipoyllysine-residue acetyltransferase): acoC (PA14_10240), aceF (PA14_66310).
- 4-Coumarate <=> 4-Hydroxystyrene. 4-Coumarate <=> 4-Hydroxystyrene + CO2 (R02952, EC 4.1.1.102). Catalysed by flavin prenyltransferase: PA14_11860.
- Dopamine <=> 3,4-Dihydroxyphenylacetaldehyde. Dopamine + H2O + Oxygen <=> 3,4-Dihydroxyphenylacetaldehyde + Ammonia + Hydrogen peroxide (R04300, EC 1.4.3.4). Catalysed by monoamine oxidase: PA14_05480.
- L-Tyrosine <=> 3-(4-Hydroxyphenyl)pyruvate. L-Tyrosine + 2-Oxoglutarate <=> 3-(4-Hydroxyphenyl)pyruvate + L-Glutamate (R00734, EC 2.6.1.1, 2.6.1.57, 2.6.1.9). Catalysed by aspartate aminotransferase: phhC; histidinol-phosphate aminotransferase: hisC2, hisC, hisC1; aromatic-amino-acid transaminase: tyrB.
- Dimethylallyl diphosphate <=> tRNA containing 6-isopentenyladenosine. Dimethylallyl diphosphate + tRNA adenine <=> Diphosphate + tRNA containing 6-isopentenyladenosine (R01122, EC 2.5.1.75). Catalysed by tRNA dimethylallyltransferase: miaA (PA14_65320).
- Dimethylallyl diphosphate <=> 1-Hydroxy-2-methyl-2-butenyl 4-diphosphate. Dimethylallyl diphosphate + 2 Oxidized ferredoxin + H2O <=> 1-Hydroxy-2-methyl-2-butenyl 4-diphosphate + 2 Reduced ferredoxin + 2 H+ (R08210, EC 1.17.7.4). Catalysed by 4-hydroxy-3-methylbut-2-en-1-yl diphosphate reductase: lytB.
- Menaquinone <=> Menaquinol. Menaquinone + H+ + NADH <=> Menaquinol + NAD+ (R02964, EC 1.6.5.2). Catalysed by NAD(P)H dehydrogenase (quinone): PA14_48440, PA14_53230, PA14_65760; NAD(P)H dehydrogenase (quinone): wrbA (PA14_22540), wrbA (PA14_51990).
- (1R,6R)-1,4,5,5a,6,9-Hexahydrophenazine-1,6-dicarboxylate <=> (1R,10aS)-1,4,10,10a-Tetrahydrophenazine-1,6-dicarboxylate. (1R,6R)-1,4,5,5a,6,9-Hexahydrophenazine-1,6-dicarboxylate + Oxygen <=> (1R,10aS)-1,4,10,10a-Tetrahydrophenazine-1,6-dicarboxylate + Hydrogen peroxide (R11489, EC 1.10.3.16). Catalysed by dihydrophenazinedicarboxylate synthase: phzG1, phzG2.
- (1R,10aS)-1,4,10,10a-Tetrahydrophenazine-1,6-dicarboxylate <=> (5aS)-5,5a-Dihydrophenazine-1,6-dicarboxylate. (1R,10aS)-1,4,10,10a-Tetrahydrophenazine-1,6-dicarboxylate + Oxygen <=> (5aS)-5,5a-Dihydrophenazine-1,6-dicarboxylate + Hydrogen peroxide (R11490, EC 1.10.3.16). Catalysed by dihydrophenazinedicarboxylate synthase: phzG1, phzG2.
- Phenazine-1-carboxylate <=> 1-Hydroxyphenazine. Phenazine-1-carboxylate + NADH + Oxygen + H+ <=> 1-Hydroxyphenazine + NAD+ + CO2 + H2O (R11578, EC 1.14.13.218). Catalysed by 5-methylphenazine-1-carboxylate 1-monooxygenase: phzS.
- 2,3-Dihydroxybenzoate <=> Enterochelin. 6 ATP + 3 2,3-Dihydroxybenzoate + 3 L-Serine <=> Enterochelin + 6 AMP + 6 Diphosphate (R07644, EC 6.3.2.14). Catalysed by enterobactin synthetase component D / holo-[acyl-carrier protein] synthase: pcpS (PA14_49340).
- Isochorismate <=> Salicylate. Isochorismate <=> Salicylate + Pyruvate (R06602, EC 4.2.99.21). Catalysed by isochorismate pyruvate lyase: pchB (PA14_09220).
- Phylloquinol <=> Phylloquinone. Phylloquinone + NADH + H+ <=> Phylloquinol + NAD+ (R03816, EC 1.6.5.2). Catalysed by NAD(P)H dehydrogenase (quinone): PA14_48440, PA14_53230, PA14_65760; NAD(P)H dehydrogenase (quinone): wrbA.
- Diacetyl <=> (S)-Acetoin. Diacetyl + NADH + H+ <=> (S)-Acetoin + NAD+ (R09078, EC 1.1.1.304). Catalysed by meso-butanediol dehydrogenase / (S,S)-butanediol dehydrogenase / diacetyl reductase: PA14_10280.
- L-Valine <=> 3-Methyl-2-oxobutanoic acid. L-Valine + Pyruvate <=> 3-Methyl-2-oxobutanoic acid + L-Alanine (R01215, EC 2.6.1.66). Catalysed by alanine-synthesizing transaminase: yfbQ (PA14_27500).
- L-Valine <=> 3-Methyl-2-oxobutanoic acid. L-Valine + H2O + NAD+ <=> 3-Methyl-2-oxobutanoic acid + Ammonia + NADH + H+ (R01434, EC 1.4.1.9). Catalysed by leucine dehydrogenase: ldh (PA14_19870).
- L-Isoleucine <=> (S)-3-Methyl-2-oxopentanoic acid. L-Isoleucine + NAD+ + H2O <=> (S)-3-Methyl-2-oxopentanoic acid + Ammonia + NADH + H+ (R02196, EC 1.4.1.9). Catalysed by leucine dehydrogenase: ldh.
- 2-Oxoglutarate <=> Succinyl-CoA. 2-Oxoglutarate + CoA + NAD+ <=> Succinyl-CoA + CO2 + NADH + H+ (R08549, EC 1.2.1.105). Catalysed by 2-oxoglutarate dehydrogenase E1 component: sucA (PA14_44010); dihydrolipoyl dehydrogenase: lpdV, lpdG, lpd3; 2-oxoglutarate dehydrogenase E2 component (dihydrolipoamide succinyltransferase): sucB (PA14_44000).
- L-Glutamate <=> 2-Oxoglutarate. 2 L-Glutamate + NADP+ <=> L-Glutamine + 2-Oxoglutarate + NADPH + H+ (R00114, EC 1.4.1.13). Catalysed by glutamate synthase (NADPH) large chain: gltB (PA14_66570); glutamate synthase (NADPH) small chain: gltD (PA14_66560).
- L-Glutamate <=> L-Glutamyl 5-phosphate. ATP + L-Glutamate <=> ADP + L-Glutamyl 5-phosphate (R00239, EC 2.7.2.11). Catalysed by glutamate 5-kinase: proB (PA14_60420).
- L-Glutamate <=> N-Acetyl-L-glutamate. Acetyl-CoA + L-Glutamate <=> CoA + N-Acetyl-L-glutamate (R00259, EC 2.3.1.1). Catalysed by glutamate N-acetyltransferase / amino-acid N-acetyltransferase: argJ (PA14_57210); amino-acid N-acetyltransferase: argA (PA14_68740); N-acetylglutamate synthase: PA14_58830.
- N-Acetyl-L-glutamate <=> N-Acetyl-L-glutamate 5-phosphate. ATP + N-Acetyl-L-glutamate <=> ADP + N-Acetyl-L-glutamate 5-phosphate (R02649, EC 2.7.2.8). Catalysed by acetylglutamate kinase: argB (PA14_70280).
- L-Glutamate + L-Aspartate 4-semialdehyde <=> 2-Oxoglutarate + L-2,4-Diaminobutanoate (R06977, EC 2.6.1.76). Catalysed by diaminobutyrate-2-oxoglutarate transaminase: pvdH (PA14_33500), PA14_35890.
- Uroporphyrinogen I <=> Coproporphyrinogen I. Uroporphyrinogen I <=> Coproporphyrinogen I + 4 CO2 (R04972, EC 4.1.1.37). Catalysed by uroporphyrinogen decarboxylase: hemE.
- Protoporphyrin <=> Magnesium protoporphyrin. ATP + Protoporphyrin + Magnesium cation + H2O <=> ADP + Orthophosphate + Magnesium protoporphyrin + 2 H+ (R03877, EC 6.6.1.1). Catalysed by magnesium chelatase subunit I: PA14_25990.
- Heme <=> Heme O. Heme + H2O + trans,trans-Farnesyl diphosphate <=> Heme O + Diphosphate (R07411, EC 2.5.1.141). Catalysed by heme o synthase: ctaB (PA14_01380), cyoE (PA14_47150).
- Heme O <=> Heme A. Heme O + H2O + 2 Acceptor <=> Heme A + 2 Reduced acceptor (R07412, EC 1.17.99.9). Catalysed by heme a synthase: ctaA (PA14_01360).
- Heme <=> Biliverdin-IX-delta. Heme + 3 Reduced acceptor + 3 Oxygen <=> Biliverdin-IX-delta + CO + Fe2+ + 3 Acceptor + 3 H2O (R11816, EC 1.14.99.58). Catalysed by heme oxygenase (biliverdin-IX-beta and delta-forming): nemO (PA14_55580); heme oxygenase (biliverdin-IX-beta and delta-forming): PA14_57040.
- 3-Phospho-D-glycerate <=> 3-Phospho-D-glyceroyl phosphate. ATP + 3-Phospho-D-glycerate <=> ADP + 3-Phospho-D-glyceroyl phosphate (R01512, EC 2.7.2.3). Catalysed by phosphoglycerate kinase: pgk (PA14_07190).
- 3-Phospho-D-glycerate <=> 3-Phosphonooxypyruvate. 3-Phospho-D-glycerate + NAD+ <=> 3-Phosphonooxypyruvate + NADH + H+ (R01513, EC 1.1.1.95). Catalysed by D-3-phosphoglycerate dehydrogenase / 2-oxoglutarate reductase: serA (PA14_04110).
- Glycine <=> Hydrogen cyanide. Glycine + 2 Acceptor <=> Hydrogen cyanide + CO2 + 2 Reduced acceptor (R05704, EC 1.4.99.5). Catalysed by hydrogen cyanide synthase HcnA: hcnA (PA14_36330); hydrogen cyanide synthase HcnB: hcnB (PA14_36320); hydrogen cyanide synthase HcnC: hcnC (PA14_36310).
- L-Serine <=> Pyruvate. L-Serine <=> Pyruvate + Ammonia (R00220, EC 4.3.1.17, 4.3.1.19). Catalysed by L-serine dehydratase: sdaA (PA14_33030), sdaB (PA14_71060); threonine dehydratase: ilvA1 (PA14_04320), ilvA2 (PA14_47100), PA14_53260.
- L-Serine <=> O-Phospho-L-serine. O-Phospho-L-serine + H2O <=> L-Serine + Orthophosphate (R00582, EC 3.1.3.3). Catalysed by phosphoserine phosphatase: serB (PA14_65560); phosphoserine / homoserine phosphotransferase: thrH.
- O-Phospho-L-serine <=> 3-Phosphonooxypyruvate. O-Phospho-L-serine + 2-Oxoglutarate <=> 3-Phosphonooxypyruvate + L-Glutamate (R04173, EC 2.6.1.52). Catalysed by phosphoserine aminotransferase: serC (PA14_23270).
- L-Serine <=> L-Cysteine. L-Serine + Hydrogen sulfide <=> L-Cysteine + H2O (R00891, EC 4.2.1.22). Catalysed by cystathionine beta-synthase: PA14_05220.
- L-Serine <=> L-Cystathionine. L-Serine + L-Homocysteine <=> L-Cystathionine + H2O (R01290, EC 4.2.1.22). Catalysed by cystathionine beta-synthase: PA14_05220.
- L-Cystathionine <=> L-Cysteine. L-Cystathionine + H2O <=> L-Cysteine + Ammonia + 2-Oxobutanoate (R01001, EC 4.4.1.1). Catalysed by cystathionine gamma-lyase: PA14_05230.
- L-Homocysteine <=> L-Methionine. 5-Methyltetrahydrofolate + L-Homocysteine <=> Tetrahydrofolate + L-Methionine (R00946, EC 2.1.1.13). Catalysed by 5-methyltetrahydrofolate--homocysteine methyltransferase: metH (PA14_40670).
- 2-(2'-Methylthio)ethylmalic acid <=> 3-(2'-Methylthio)ethylmalic acid (R08620, EC 4.2.1.170). Catalysed by 3-isopropylmalate/(R)-2-methylmalate dehydratase large subunit: leuC.
- 2-Oxo-5-methylthiopentanoic acid <=> Homomethionine. 2-Oxo-5-methylthiopentanoic acid + L-Amino acid <=> Homomethionine + 2-Oxo acid (R08622, EC 2.6.1.-). Catalysed by branched-chain amino acid aminotransferase: ilvE.
- L-Homocysteine <=> L-Methionine. 5-Methyltetrahydropteroyltri-L-glutamate + L-Homocysteine <=> Tetrahydropteroyltri-L-glutamate + L-Methionine (R04405, EC 2.1.1.14). Catalysed by 5-methyltetrahydropteroyltriglutamate--homocysteine methyltransferase: metE (PA14_39590).
- D-Glycerate <=> 2-Phospho-D-glycerate. D-Glycerate + ATP <=> 2-Phospho-D-glycerate + ADP (R08572, EC 2.7.1.165). Catalysed by glycerate 2-kinase: PA14_50760; glycerate 2-kinase: ttuD (PA14_45030).
- 2-Phospho-D-glycerate <=> Phosphoenolpyruvate. 2-Phospho-D-glycerate <=> Phosphoenolpyruvate + H2O (R00658, EC 4.2.1.11). Catalysed by enolase 1/2/3: eno (PA14_17320).
- 2-Phospho-D-glycerate <=> 3-Phospho-D-glycerate (R01518, EC 5.4.2.12). Catalysed by 2,3-bisphosphoglycerate-independent phosphoglycerate mutase: pgm (PA14_67770).
- Ammonia <=> Carbamoyl phosphate. ATP + Ammonia + HCO3- <=> ADP + Carbamoyl phosphate + H2O (R00150, EC 2.7.2.2). Catalysed by carbamate kinase: arcC (PA14_68350).
- Ammonia <=> L-Glutamine. L-Glutamine + H2O <=> L-Glutamate + Ammonia (R00256, EC 3.5.1.2, 3.5.1.38, 6.3.5.5). Catalysed by glutaminase: glsA (PA14_43320); carbamoyl-phosphate synthase large subunit: carB; carbamoyl-phosphate synthase small subunit: carA; glutamin-(asparagin-)ase: ansB (PA14_46970).
- L-Proline <=> (S)-1-Pyrroline-5-carboxylate. L-Proline + NAD+ <=> (S)-1-Pyrroline-5-carboxylate + NADH + H+ (R01248, EC 1.5.1.2). Catalysed by pyrroline-5-carboxylate reductase: proC (PA14_05150).
- L-Proline <=> (S)-1-Pyrroline-5-carboxylate. L-Proline + NADP+ <=> (S)-1-Pyrroline-5-carboxylate + NADPH + H+ (R01251, EC 1.5.1.2). Catalysed by pyrroline-5-carboxylate reductase: proC.
- L-Proline <=> (S)-1-Pyrroline-5-carboxylate. L-Proline + Quinone <=> (S)-1-Pyrroline-5-carboxylate + Hydroquinone (R01253, EC 1.5.5.2). Catalysed by RHH-type transcriptional regulator, proline utilization regulon repressor / proline dehydrogenase / delta 1-pyrroline-5-carboxylate dehydrogenase: putA (PA14_54170).
- ATP + Glycerol <=> ADP + sn-Glycerol 3-phosphate (R00847, EC 2.7.1.30). Catalysed by glycerol kinase: glpK (PA14_17960), glpK (PA14_18010), PA14_45190.
- Links D-Glyceraldehyde and D-Glycerate. D-Glyceraldehyde + NAD+ + H2O <=> D-Glycerate + NADH + H+ (R01752, EC 1.2.1.3). Catalysed by aldehyde dehydrogenase (NAD+): pchA.
- Links Triacylglycerol and 1,2-Diacyl-sn-glycerol. Triacylglycerol + H2O <=> 1,2-Diacyl-sn-glycerol + Fatty acid (R02250, EC 3.1.1.3). Catalysed by triacylglycerol lipase: lipA (PA14_27100), lipC (PA14_63620).
- CDP-diacylglycerol <=> Phosphatidylserine. CDP-diacylglycerol + L-Serine <=> CMP + Phosphatidylserine (R01800, EC 2.7.8.8). Catalysed by CDP-diacylglycerol---serine O-phosphatidyltransferase: pssA (PA14_62120).
- Phosphatidylserine <=> Phosphatidylethanolamine. Phosphatidylserine <=> Phosphatidylethanolamine + CO2 (R02055, EC 4.1.1.65). Catalysed by phosphatidylserine decarboxylase: psd (PA14_65500).
- Phosphatidate <=> CDP-diacylglycerol. CTP + Phosphatidate <=> Diphosphate + CDP-diacylglycerol (R01799, EC 2.7.7.41). Catalysed by phosphatidate cytidylyltransferase: cdsA (PA14_17120), cdsA (PA14_31760).
